AGORA2 Salmonella enterica subsp enterica serovar Newport str CVM 21554: Phenylalanine metabolism
Organism: Salmonella enterica subsp enterica serovar Newport str CVM 21554
11 reactions and 17 genes.

reaction | equation | compartment | EC | gene rule | PMID
DDPA: 3-deoxy-D-arabino-heptulosonate 7-phosphate synthetase | D-Erythrose 4-phosphate + Water + Phosphoenolpyruvate → 2-Dehydro-3-deoxy-D-arabino-heptonate 7-phosphate + hydrogenphosphate | cytosol | 4.1.2.15 | unknown gene and (SEEN554_06440 or SEEN554_22855 or SEEN554_09510) and unknown gene | -
DHQS: 3-dehydroquinate synthase | 2-Dehydro-3-deoxy-D-arabino-heptonate 7-phosphate → 3-Dehydroquinate + hydrogenphosphate | cytosol | 4.2.3.4 | - | -
DHQTi: 3-dehydroquinate dehydratase, irreversible | 3-Dehydroquinate → 3-Dehydroshikimate + Water | cytosol | 4.2.1.10 | SEEN554_06385 | -
SHK3Dr: shikimate dehydrogenase | 3-Dehydroshikimate + proton + Nicotinamide adenine dinucleotide phosphate - reduced ⇌ Nicotinamide adenine dinucleotide phosphate + Shikimate | cytosol | 1.1.1.25 | SEEN554_06380 or SEEN554_16960 | -
SHKK: shikimate kinase | ATP + Shikimate → ADP + proton + Shikimate 5-phosphate | cytosol | 2.7.1.71 | 858308.3.143_3.peg or 858308.3.1483_1.peg | -
PSCVT: 3-phosphoshikimate 1-carboxyvinyltransferase | Phosphoenolpyruvate + Shikimate 5-phosphate ⇌ 5-O-(1-Carboxyvinyl)-3-phosphoshikimate + hydrogenphosphate | cytosol | 2.5.1.19 | 858308.3.2569_6.peg | -
CHORS: chorismate synthase | 5-O-(1-Carboxyvinyl)-3-phosphoshikimate → chorismate + hydrogenphosphate | cytosol | 4.2.3.5 | 858308.3.813.peg | -
CHORM: chorismate mutase | chorismate → Prephenate | cytosol | 5.4.99.5 | 858308.3.3179_10_23.peg or 858308.3.3181_10_13.peg | -
LARGNAT: L-arogenate:2-oxoglutarate aminotransferase | L-Arogenate + Oxaloacetate ⇌ L-aspartate + Prephenate | cytosol | 2.6.1.57 | 858308.3.1676_21.peg or 858308.3.2229_20.peg or 858308.3.2589_21.peg or 858308.3.2758_16.peg or 858308.3.3075_21.peg | -
PPNDH: prephenate dehydratase | proton + Prephenate → Carbon dioxide + Water + keto-phenylpyruvate | cytosol | 4.2.1.51 | 858308.3.3181_10_13.peg | -
PHETA1: Phenylalanine Transaminase | 2-Oxoglutarate + L-phenylalanine ⇌ L-glutamate + keto-phenylpyruvate | cytosol | 2.6.1.1, 2.6.1.42, 2.6.1.5, 2.6.1.57, 2.6.1.58, 2.6.1.9 | 858308.3.1676_21.peg or 858308.3.2229_20.peg or 858308.3.2589_21.peg or 858308.3.2758_16.peg or 858308.3.3075_21.peg | -